1357 (emmaatlls/git_repository_emma): Alternate Carbon and Nitrogen source, D Amino acids Metabolism
Organism: an organism or community that the file does not name
8 reactions and 3 genes.
The model file names no subsystems; reactions are grouped by the subsystem or pathway that their identifiers have in BiGG, VMH, KEGG or MetaCyc, so a group may be only a fragment of its pathway.

reaction | equation | compartment | EC | gene rule | PMID
D Amino acid dehydrogenase  val D | FAD + H2O + D Valine + 2 H+ => 3-Methyl-2-oxobutanoate + FADH2 + Ammonium | cytosol | - | DGOLGJ_02398 or DGOLGJ_03630 | -
D Amino acid dehydrogenase  arg D | D-Arginine + FAD + H2O => 2-Oxoarginine + FADH2 + Ammonium | cytosol | - | DGOLGJ_02398 or DGOLGJ_03630 | -
D Amino acid dehydrogenase  D met | FAD + H2O + D-Methionine => 2-keto-4-methylthiobutyrate + FADH2 + Ammonium | cytosol | - | DGOLGJ_02398 or DGOLGJ_03630 | -
D Amino acid dehydrogenase  orn D | FAD + H2O + D-Ornithine => 5-Amino-2-oxopentanoate + FADH2 + Ammonium | cytosol | - | DGOLGJ_02398 or DGOLGJ_03630 | -
D Amino acid dehydrogenase  pro D | FAD + D-Proline => 1-Pyrroline-2-carboxylate + FADH2 | cytosol | - | DGOLGJ_02398 or DGOLGJ_03630 | -
Delta1 piperideine 2 carboxylate reductase | 1-Pyrroline-2-carboxylate + 2 H+ + NADPH => NADP+ + L-Proline | cytosol | - | DGOLGJ_03255 | -
D Amino acid dehydrogenase  ser D | FAD + H2O + D-Serine => FADH2 + Hydroxypyruvate + Ammonium | cytosol | - | DGOLGJ_03630 | -
Cysteine racemase | L-Cysteine <=> D-Cysteine | cytosol | - | - | -

Genes: DGOLGJ_03255, DGOLGJ_02398, DGOLGJ_03630